Amino sugar and nucleotide sugar metabolism in an organism or community that the file does not name
Subsystem of Rhodobacter_fbamdl_KBase_model (kbaseapps/FBAFileUtil), a genome-scale metabolic model of an organism or community that the file does not name. It holds 9 reactions and 13 genes.
The model file names no subsystems; reactions are grouped by the subsystem or pathway that their identifiers have in BiGG, VMH, KEGG or MetaCyc, so a group may be only a fragment of its pathway.

reaction | equation | compartment | EC | gene rule | PMID
Acetyl-CoA:D-glucosamine-1-phosphate N-acetyltransferase | D-Glucosamine1-phosphate + Acetyl-CoA => H+ + N-Acetyl-D-glucosamine1-phosphate + CoA | cytosol_0 | 2.3.1.157 | (RSP_2503) and (RSP_2503) | -
UTP:N-acetyl-alpha-D-glucosamine-1-phosphate uridylyltransferase | N-Acetyl-D-glucosamine1-phosphate + UTP <=> PPi + UDP-N-acetylglucosamine | cytosol_0 | 2.7.7.23 | (RSP_2503) and (RSP_2503) | -
Phosphoenolpyruvate:UDP-N-acetyl-D-glucosamine | Phosphoenolpyruvate + UDP-N-acetylglucosamine <=> UDP-N-acetylglucosamine enolpyruvate + H+ + Phosphate | cytosol_0 | 2.5.1.7 | RSP_0633 | -
UDP-N-acetylmuramate:NADP+ oxidoreductase | UDP-MurNAc + NADP <=> UDP-N-acetylglucosamine enolpyruvate + H+ + NADPH | cytosol_0 | 1.1.1.158, 1.3.1.98 | RSP_2109 or RSP_2110 | -
UDP-N-acetyl-D-glucosamine 4-epimerase | UDP-N-acetylglucosamine <=> UDP-N-acetyl-D-galactosamine | cytosol_0 | 5.1.3.2, 5.1.3.7 | RSP_0520 or RSP_0652 or RSP_0159 or RSP_2567 or RSP_0026 | -
D-Glucosamine 1-phosphate 1,6-phosphomutase | D-Glucosamine1-phosphate <=> D-Glucosamine phosphate | cytosol_0 | 5.4.2.10 | RSP_1863 | -
N-Acetyl-D-glucosamine-6-phosphate amidohydrolase | H2O + N-Acetyl-D-glucosamine 6-phosphate <=> Acetate + D-Glucosamine phosphate | cytosol_0 | 3.5.1.25 | RSP_1296 | -
N-Acyl-D-glucosamine 2-epimerase | N-Acetyl-D-glucosamine <=> N-Acetyl-D-mannosamine | cytosol_0 | 2.7.1.59, 5.1.3.8 | RSP_1277 | -
ATP:N-acyl-D-mannosamine 6-phosphotransferase | ATP + N-Acetyl-D-mannosamine <=> N-Acetylmannosamine 6-phosphate + ADP | cytosol_0 | 2.7.1.60 | RSP_1405 | -

Genes: RSP_2503, RSP_0633, RSP_0520, RSP_0652, RSP_0159, RSP_2567, RSP_0026, RSP_1863, RSP_1296, RSP_1405, RSP_1277, RSP_2109, RSP_2110